Butanoate metabolism in Homo sapiens
Subsystem of model_modified (SysBioChalmers/EnzymeConstrained_humanModels), a genome-scale metabolic model of Homo sapiens. It holds 7 reactions and 16 genes.

reaction | equation | compartment | EC | gene rule | PMID
HMR_1436 | acetoacetate + ATP + CoA => acetoacetyl-CoA + AMP + PPi | cytosol | 6.2.1.16 | AACS | 4073493
HMR_1434 | acetoacetyl-CoA + CoA <=> 2 acetyl-CoA | cytosol | 2.3.1.9 | ACAT2 | 10064897, 10806397, 1121274, 11330060, 15733928, 1679347, 16927236, 17236799, 1735445, 1979337, 3194209, 6131897, 6378901, 7911016, 8241273
HMR_3163 | butyryl-CoA + FAD => crotonyl-CoA + FADH2 | mitochondria | 1.3.99.3 | ACAD10 or ACADM or ACADS or ACAD8 or ACAD9 or ACADSB or ACAD11 | 13295225, 3597357
HMR_7709 | (R)-3-hydroxybutanoyl-CoA <=> crotonyl-CoA + H2O | mitochondria | 4.2.1.55 | ECHDC2 | -
HMR_4461 | (R)-3-hydroxybutanoate + NAD+ <=> acetoacetate + H+ + NADH | mitochondria | 1.1.1.30 | BDH1 or BDH2 | 1639787, 3355176, 3705199, 475768, 719045, 7686368, 8608144, 8679568
HMR_4604 | acetoacetyl-CoA + acetyl-CoA + H2O => CoA + H+ + HMG-CoA | peroxisome | 2.3.3.10 | HMGCS1 | 11087424, 11108725, 1358203, 7893153
HMR_5351 | 2-hydroxybutyrate + NAD+ <=> 2-oxobutyrate + H+ + NADH | cytosol | 1.1.1.27 | LDHB or UEVLD or LDHC | -